Viral life cycle - HIV-1 - Burkholderia glumae LMG 2196 = ATCC 33617
KEGG pathway bgu03250
Organism: Burkholderia glumae LMG 2196 = ATCC 33617 (Prokaryotes > Bacteria > Betaproteobacteria > Burkholderia)
Projected from a reference pathway through KEGG orthologs, so not all of it need apply to this organism.
Only part of this genome's gene assignments is listed here.
Class: Genetic Information Processing > Information processing in viruses

Genes
* KS03_3183: peptidyl-prolyl cis-trans isomerase A (cyclophilin A) [K03767; EC 5.2.1.8]
